One subsystem of Lactobacillus paracasei subsp. paracasei Lpp227 (Tjmoutinho/Lactobacillus), a genome-scale metabolic model of Lacticaseibacillus paracasei subsp. paracasei Lpp227: 8 reactions and 12 genes.
The model file names no subsystems; reactions are grouped by the subsystem or pathway that their identifiers have in BiGG, VMH, KEGG or MetaCyc, so a group may be only a fragment of its pathway.

1. dTTP:alpha-D-glucose-1-phosphate thymidylyltransferase, EC 2.7.7.24
   Glucose-1-phosphate + TTP ⇌ PPi + dTDPglucose  (cytosol)
   Genes: 1256214_._3_._peg_._1053 or 1256214_._3_._peg_._373

2. dTDPglucose 4,6-hydro-lyase, EC 4.2.1.46
   dTDPglucose → H2O + dTDP-4-oxo-6-deoxy-D-glucose  (cytosol)
   Genes: 1256214_._3_._peg_._375 or 1256214_._3_._peg_._78

3. dTDP-4-dehydro-6-deoxy-D-glucose 3,5-epimerase, EC 5.1.3.13
   dTDP-4-oxo-6-deoxy-D-glucose ⇌ dTDP-4-oxo-L-rhamnose  (cytosol)
   Genes: 1256214_._3_._peg_._374 or 1256214_._3_._peg_._79

4. dTDP-6-deoxy-L-mannose:NADP+ 4-oxidoreductase, EC 1.1.1.133
   NADP + dTDP-rhamnose ⇌ NADPH + H+ + dTDP-4-oxo-L-rhamnose  (cytosol)
   Genes: (1256214_._3_._peg_._376 or 1256214_._3_._peg_._77) or (1256214_._3_._peg_._376 or 1256214_._3_._peg_._77)

5. 1D-myo-Inositol 3-phosphate phosphohydrolase, EC 3.1.3.25
   H2O + Inositol 3-phosphate → Phosphate + L-Inositol  (cytosol)
   Genes: 1256214_._3_._peg_._2596

6. myo-Inositol:NAD+ 2-oxidoreductase, EC 1.1.1.18
   NAD + L-Inositol ⇌ NADH + H+ + 2-Inosose  (cytosol)
   Genes: 1256214_._3_._peg_._2181

7. ATP:streptomycin 6-phosphotransferase, EC 2.7.1.72
   ATP + Streptomycin ⇌ ADP + Streptomycin 6-phosphate  (cytosol)
   Genes: 1256214_._3_._peg_._1845

8. ATP:D-glucose 6-phosphotransferase, EC 2.7.1.1, 2.7.1.2
   ATP + D-Glucose ⇌ ADP + H+ + D-glucose-6-phosphate  (cytosol)
   Genes: 1256214_._3_._peg_._2024

Subsystem: Streptomycin biosynthesis